Reactions with no subsystem in Streptococcus pyogenes MGAS10270 (part 2 of 3)
Subsystem of Streptococcus pyogenes MGAS10270 SEED model (ModelSEED/ProjectNotebooks), a genome-scale metabolic model of Streptococcus pyogenes MGAS10270. It holds 506 reactions and 297 genes.

- CTP + 1,2-diisotetradecanoyl-sn-glycerol 3-phosphate ⇌ PPi + CDP-1,2-diisotetradecanoylglycerol in the cytosol. isotetradecanoyl-phosphatidate cytidylyltransferase (EC 2.7.7.41), encoded by peg.1743.
- Glycerol-3-phosphate + CDP-1,2-diisotetradecanoylglycerol ⇌ CMP + Diisotetradecanoylphosphatidylglycerophosphate in the cytosol. isotetradecanoyl-CDPdiacylglycerol:sn-glycerol-3-phosphate 3-phosphatidyltransferase (EC 2.7.8.5), encoded by peg.1966.
- CoA + Myristoyl-ACP ⇌ Myristoyl-CoA + ACP in the cytosol. tetradecanoyl-ACP:[acyl-carrier-protein] transferase (EC 2.3.1.1), encoded by peg.1559.
- Glycerol-3-phosphate + Myristoyl-CoA → CoA + 1-tetradecanoyl-sn-glycerol 3-phosphate in the cytosol. myristoyl-glycerol-3-phosphate O-acyltransferase (EC 2.3.1.15), encoded by peg.20 and peg.768.
- Myristoyl-ACP + 1-tetradecanoyl-sn-glycerol 3-phosphate → ACP + 1,2-ditetradecanoyl-sn-glycerol 3-phosphate in the cytosol. 1-tetradecanoyl-sn-glycerol 3-phosphate O-acyltransferase (n-C14:0) (EC 2.3.1.51), encoded by peg.1220.
- CoA + hexadecanoyl-acp ⇌ Palmitoyl-CoA + ACP in the cytosol. hexadecanoyl-ACP:[acyl-carrier-protein] transferase (EC 2.3.1.2), encoded by peg.1559.
- Glycerol-3-phosphate + Palmitoyl-CoA → CoA + 1-hexadecanoyl-sn-glycerol 3-phosphate in the cytosol. palmitoyl-glycerol-3-phosphate O-acyltransferase (EC 2.3.1.15), encoded by peg.20 and peg.768.
- Palmitoyl-CoA + 1-hexadecanoyl-sn-glycerol 3-phosphate → CoA + 1,2-dihexadecanoyl-sn-glycerol 3-phosphate in the cytosol. palmitoyl-1-acylglycerol-3-phosphate O-acyltransferase (EC 2.3.1.51), encoded by peg.1220.
- ATP + 1,2-Diacyl-sn-glycerol dihexadecanoyl ⇌ ADP + 1,2-dihexadecanoyl-sn-glycerol 3-phosphate in the cytosol. diacylglycerol kinase (n-C16:0) (EC 2.7.1.107), encoded by peg.390.
- CTP + 1,2-dihexadecanoyl-sn-glycerol 3-phosphate ⇌ PPi + CDP-1,2-dihexadecanoylglycerol in the cytosol. CDP-diacylglycerol synthetase (n-C16:0) (EC 2.7.7.41), encoded by peg.1743.
- Glycerol-3-phosphate + CDP-1,2-dihexadecanoylglycerol ⇌ CMP + Phosphatidylglycerophosphate dihexadecanoyl in the cytosol. Phosphatidylglycerol synthase (n-C16:0) (EC 2.7.8.5), encoded by peg.1966.
- Palmitoyl-ACP + 1-hexadecanoyl-sn-glycerol 3-phosphate → ACP + 1,2-dihexadecanoyl-sn-glycerol 3-phosphate in the cytosol. 1-hexadecanoyl-sn-glycerol 3-phosphate O-acyltransferase (n-C16:0) (EC 2.3.1.51), encoded by peg.1220.
- CoA + 13-methyl-tetra-decanoyl-ACP ⇌ fa3coa + ACP in the cytosol. 13-methyl-tetra-decanoyl-ACP:[acyl-carrier-protein] transferase (EC 2.3.1.0), encoded by peg.1559.
- fa3coa + 1-isopentadecanoyl-sn-glycerol 3-phosphate → CoA + 1,2-diisopentadecanoyl-sn-glycerol 3-phosphate in the cytosol. isopentadecanoyl-1-acylglycerol-3-phosphate O-acyltransferase (EC 2.3.1.51), encoded by peg.1220.
- ATP + 1,2-Diisopentadecanoyl-sn-glycerol ⇌ ADP + 1,2-diisopentadecanoyl-sn-glycerol 3-phosphate in the cytosol. isopentadecanoyl-Diacylglycerol kinase (EC 2.7.1.107), encoded by peg.390.
- CTP + 1,2-diisopentadecanoyl-sn-glycerol 3-phosphate ⇌ PPi + CDP-1,2-diisopentadecanoylglycerol in the cytosol. isopentadecanoyl-phosphatidate cytidylyltransferase (EC 2.7.7.41), encoded by peg.1743.
- Glycerol-3-phosphate + CDP-1,2-diisopentadecanoylglycerol ⇌ CMP + Diisopentadecanoylphosphatidylglycerophosphate in the cytosol. isopentadecanoyl-CDPdiacylglycerol:sn-glycerol-3-phosphate 3-phosphatidyltransferase (EC 2.7.8.5), encoded by peg.1966.
- Glycerol-3-phosphate + fa3coa → CoA + 1-isopentadecanoyl-sn-glycerol 3-phosphate in the cytosol. isopentadecanoyl-glycerol-3-phosphate O-acyltransferase (EC 2.3.1.15), encoded by peg.20 and peg.768.
- CoA + 14-methyl-hexa-decanoyl-ACP ⇌ fa12coa + ACP in the cytosol. 14-methyl-hexa-decanoyl-ACP:[acyl-carrier-protein] transferase (EC 2.3.1.0), encoded by peg.1559.
- fa12coa + 1-anteisoheptadecanoyl-sn-glycerol 3-phosphate → CoA + 1,2-dianteisoheptadecanoyl-sn-glycerol 3-phosphate in the cytosol. anteisoheptadecanoyl-1-acylglycerol-3-phosphate O-acyltransferase (EC 2.3.1.51), encoded by peg.1220.
- ATP + 1,2-Dianteisoheptadecanoyl-sn-glycerol ⇌ ADP + 1,2-dianteisoheptadecanoyl-sn-glycerol 3-phosphate in the cytosol. anteisoheptadecanoyl-Diacylglycerol kinase (EC 2.7.1.107), encoded by peg.390.
- CTP + 1,2-dianteisoheptadecanoyl-sn-glycerol 3-phosphate ⇌ PPi + CDP-1,2-dianteisoheptadecanoylglycerol in the cytosol. anteisoheptadecanoyl-phosphatidate cytidylyltransferase (EC 2.7.7.41), encoded by peg.1743.
- Glycerol-3-phosphate + CDP-1,2-dianteisoheptadecanoylglycerol ⇌ CMP + Dianteisoheptadecanoylphosphatidylglycerophosphate in the cytosol. anteisoheptadecanoyl-CDPdiacylglycerol:sn-glycerol-3-phosphate 3-phosphatidyltransferase (EC 2.7.8.5), encoded by peg.1966.
- H2O + Dianteisoheptadecanoylphosphatidylglycerophosphate → Phosphate + H+ + Dianteisoheptadecanoylphosphatidylglycerol in the cytosol. anteisoheptadecanoyl-Phosphatidylglycerophosphate phosphohydrolase (EC 3.1.3.27), encoded by INITIAL GAP FILLING.
- 2 Dianteisoheptadecanoylphosphatidylglycerol ⇌ Glycerol + Anteisoheptadecanoylcardiolipin (B. subtilis) in the cytosol. anteisoheptadecanoyl-cardiolipin synthase, encoded by peg.1040.
- 2 Diisohexadecanoylphosphatidylglycerol ⇌ Glycerol + Isohexadecanoylcardiolipin (B. subtilis) in the cytosol. isohexadecanoyl-cardiolipin synthase, encoded by peg.1040.
- 2 Dianteisopentadecanoylphosphatidylglycerol ⇌ Glycerol + Anteisopentadecanoylcardiolipin (B. subtilis) in the cytosol. anteisopentadecanoyl-cardiolipin synthase, encoded by peg.1040.
- 2 Diisopentadecanoylphosphatidylglycerol ⇌ Glycerol + Isopentadecanoylcardiolipin (B. subtilis) in the cytosol. isopentadecanoyl-cardiolipin synthase, encoded by peg.1040.
- 2 Phosphatidylglycerol dioctadecanoyl ⇌ Glycerol + Stearoylcardiolipin (B. subtilis) in the cytosol. stearoyl-cardiolipin synthase, encoded by peg.1040.
- 2 Diisotetradecanoylphosphatidylglycerol ⇌ Glycerol + Isotetradecanoylcardiolipin (B. subtilis) in the cytosol. isotetradecanoyl-cardiolipin synthase, encoded by peg.1040.
- Glycerol [cytosol] ⇌ Glycerol [extracellular]. glycerol transport in/out via diffusion reversible, encoded by peg.1497.
- 2 Phosphatidylglycerol ditetradecanoyl ⇌ Glycerol + Myristoylcardiolipin (B. subtilis) in the cytosol. myristoyl-cardiolipin synthase, encoded by peg.1040.
- 2 Phosphatidylglycerol dihexadecanoyl ⇌ Glycerol + Palmitoylcardiolipin (B. subtilis) in the cytosol. palmitoyl-cardiolipin synthase, encoded by peg.1040.
- Glycerol-3-phosphate + fa12coa → CoA + 1-anteisoheptadecanoyl-sn-glycerol 3-phosphate in the cytosol. anteisoheptadecanoyl-glycerol-3-phosphate O-acyltransferase (EC 2.3.1.15), encoded by peg.20 and peg.768.
- CoA + 12-methyl-tetra-decanoyl-ACP ⇌ fa4coa + ACP in the cytosol. 12-methyl-tetra-decanoyl-ACP:[acyl-carrier-protein] transferase (EC 2.3.1.0), encoded by peg.1559.
- Glycerol-3-phosphate + fa4coa → CoA + 1-anteisopentadecanoyl-sn-glycerol 3-phosphate in the cytosol. anteisopentadecanoyl-glycerol-3-phosphate O-acyltransferase (EC 2.3.1.15), encoded by peg.20 and peg.768.
- fa4coa + 1-anteisopentadecanoyl-sn-glycerol 3-phosphate → CoA + 1,2-dianteisopentadecanoyl-sn-glycerol 3-phosphate in the cytosol. anteisopentadecanoyl-1-acylglycerol-3-phosphate O-acyltransferase (EC 2.3.1.51), encoded by peg.1220.
- ATP + 1,2-Dianteisopentadecanoyl-sn-glycerol ⇌ ADP + 1,2-dianteisopentadecanoyl-sn-glycerol 3-phosphate in the cytosol. anteisopentadecanoyl-Diacylglycerol kinase (EC 2.7.1.107), encoded by peg.390.
- CTP + 1,2-dianteisopentadecanoyl-sn-glycerol 3-phosphate ⇌ PPi + CDP-1,2-dianteisopentadecanoylglycerol in the cytosol. anteisopentadecanoyl-phosphatidate cytidylyltransferase (EC 2.7.7.41), encoded by peg.1743.
- Glycerol-3-phosphate + CDP-1,2-dianteisopentadecanoylglycerol ⇌ CMP + Dianteisopentadecanoylphosphatidylglycerophosphate in the cytosol. anteisopentadecanoyl-CDPdiacylglycerol:sn-glycerol-3-phosphate 3-phosphatidyltransferase (EC 2.7.8.5), encoded by peg.1966.
- CoA + 15-methyl-hexa-decanoyl-ACP ⇌ fa11coa + ACP in the cytosol. 15-methyl-hexa-decanoyl-ACP:[acyl-carrier-protein] transferase (EC 2.3.1.0), encoded by peg.1559.
- Glycerol-3-phosphate + fa11coa → CoA + 1-isoheptadecanoyl-sn-glycerol 3-phosphate in the cytosol. isoheptadecanoyl-glycerol-3-phosphate O-acyltransferase (EC 2.3.1.15), encoded by peg.20 and peg.768.
- CoA + Octodecanoyl-ACP ⇌ strcoa + ACP in the cytosol. stearyl-ACP:[acyl-carrier-protein] transferase (EC 2.3.1.3), encoded by peg.1559.
- strcoa + 1-octadecanoyl-sn-glycerol 3-phosphate → CoA + 1,2-dioctadecanoyl-sn-glycerol 3-phosphate in the cytosol. stearoyl-1-acylglycerol-3-phosphate O-acyltransferase (EC 2.3.1.51), encoded by peg.1220.
- CTP + 1,2-dioctadecanoyl-sn-glycerol 3-phosphate ⇌ PPi + CDP-1,2-dioctadecanoylglycerol in the cytosol. CDP-diacylglycerol synthetase (n-C18:0) (EC 2.7.7.41), encoded by peg.1743.
- Glycerol-3-phosphate + CDP-1,2-dioctadecanoylglycerol ⇌ CMP + Phosphatidylglycerophosphate dioctadecanoyl in the cytosol. Phosphatidylglycerol synthase (n-C18:0) (EC 2.7.8.5), encoded by peg.1966.
- H2O + Phosphatidylglycerophosphate dioctadecanoyl → Phosphate + H+ + Phosphatidylglycerol dioctadecanoyl in the cytosol. phosphatidylglycerol phosphate phosphatase (n-C18:0) (EC 3.1.3.27), encoded by GAP FILLING.
- ATP + 1,2-Diacyl-sn-glycerol dioctadecanoyl ⇌ ADP + 1,2-dioctadecanoyl-sn-glycerol 3-phosphate in the cytosol. diacylglycerol kinase (n-C18:0) (EC 2.7.1.107), encoded by peg.390.
- Glycerol-3-phosphate + strcoa → CoA + 1-octadecanoyl-sn-glycerol 3-phosphate in the cytosol. stearoyl-glycerol-3-phosphate O-acyltransferase (EC 2.3.1.15), encoded by peg.20 and peg.768.
- Octadecanoyl-ACP + 1-octadecanoyl-sn-glycerol 3-phosphate → ACP + 1,2-dioctadecanoyl-sn-glycerol 3-phosphate in the cytosol. 1-octadecanoyl-sn-glycerol 3-phosphate O-acyltransferase (n-C18:0) (EC 2.3.1.51), encoded by peg.1220.
- CTP + 1,2-ditetradecanoyl-sn-glycerol 3-phosphate ⇌ PPi + CDP-1,2-ditetradecanoylglycerol in the cytosol. CDP-diacylglycerol synthetase (n-C14:0) (EC 2.7.7.41), encoded by peg.1743.
- Glycerol-3-phosphate + CDP-1,2-ditetradecanoylglycerol ⇌ CMP + Phosphatidylglycerophosphate ditetradecanoyl in the cytosol. Phosphatidylglycerol synthase (n-C14:0) (EC 2.7.8.5), encoded by peg.1966.
- ATP + 1,2-Diacyl-sn-glycerol ditetradecanoyl ⇌ ADP + 1,2-ditetradecanoyl-sn-glycerol 3-phosphate in the cytosol. diacylglycerol kinase (n-C14:0) (EC 2.7.1.107), encoded by peg.390.
- Myristoyl-CoA + 1-tetradecanoyl-sn-glycerol 3-phosphate → CoA + 1,2-ditetradecanoyl-sn-glycerol 3-phosphate in the cytosol. myristoyl-1-acylglycerol-3-phosphate O-acyltransferase (EC 2.3.1.51), encoded by peg.1220.
- NADPH + H+ + 5-methyl-3-oxo-hexanoyl-ACP ⇌ NADP + 5-methyl-3-hydroxy-hexanoyl-ACP in the cytosol. 5-methyl-3-oxo-hexanoyl-ACP:NADP+ oxidoreductase (EC 1.1.1.0), encoded by peg.1558.
- 5-methyl-3-hydroxy-hexanoyl-ACP ⇌ H2O + 5-methyl-trans-hex-2-enoyl-ACP in the cytosol. 5-methyl-3-hydroxy-hexanoyl-ACP hydro-lyase (EC 4.2.1.0), encoded by peg.1555.
- NADPH + H+ + 5-methyl-trans-hex-2-enoyl-ACP → NADP + 5-methyl-hexanoyl-ACP in the cytosol. 5-methyl-trans-hex-2-enoyl-ACP:NADP+ oxidoreductase (A-specific) (EC 1.3.1.0), encoded by GAP FILLING.
- H+ + Malonyl-acyl-carrierprotein- + 5-methyl-hexanoyl-ACP → CO2 + ACP + 7-methyl-3-oxo-octanoyl-ACP in the cytosol. 5-methyl-hexanoyl-ACP:malonyl-[acyl-carrier-protein] C-acyltransferase (decarboxylating) (EC 2.3.1.0), encoded by peg.1557 and peg.1562.
- NADPH + H+ + 7-methyl-3-oxo-octanoyl-ACP ⇌ NADP + 7-methyl-3-hydroxy-octanoyl-ACP in the cytosol. 7-methyl-3-oxo-octanoyl-ACP:NADP+ oxidoreductase (EC 1.1.1.0), encoded by peg.1558.
- 7-methyl-3-hydroxy-octanoyl-ACP ⇌ H2O + 7-methyl-trans-oct-2-enoyl-ACP in the cytosol. 7-methyl-3-hydroxy-octanoyl-ACP hydro-lyase (EC 4.2.1.0), encoded by peg.1555.
- NADPH + H+ + 7-methyl-trans-oct-2-enoyl-ACP → NADP + 7-methyl-octanoyl-ACP in the cytosol. 7-methyl-trans-oct-2-enoyl-ACP:NADP+ oxidoreductase (A-specific) (EC 1.3.1.0), encoded by GAP FILLING.
- H+ + Malonyl-acyl-carrierprotein- + 7-methyl-octanoyl-ACP → CO2 + ACP + 9-methyl-3-oxo-decanoyl-ACP in the cytosol. 7-methyl-octanoyl-ACP:malonyl-[acyl-carrier-protein] C-acyltransferase (decarboxylating) (EC 2.3.1.0), encoded by peg.1557 and peg.1562.
- NADPH + H+ + 9-methyl-3-oxo-decanoyl-ACP ⇌ NADP + 9-methyl-3-hydroxy-decanoyl-ACP in the cytosol. 9-methyl-3-oxo-decanoyl-ACP:NADP+ oxidoreductase (EC 1.1.1.0), encoded by peg.1558.
- 9-methyl-3-hydroxy-decanoyl-ACP ⇌ H2O + 9-methyl-trans-dec-2-enoyl-ACP in the cytosol. 9-methyl-3-hydroxy-decanoyl-ACP hydro-lyase (EC 4.2.1.0), encoded by peg.1555.
- NADPH + H+ + 9-methyl-trans-dec-2-enoyl-ACP → NADP + 9-methyl-decanoyl-ACP in the cytosol. 9-methyl-trans-dec-2-enoyl-ACP:NADP+ oxidoreductase (A-specific) (EC 1.3.1.0), encoded by GAP FILLING.
- H+ + Malonyl-acyl-carrierprotein- + 9-methyl-decanoyl-ACP → CO2 + ACP + 11-methyl-3-oxo-dodecanoyl-ACP in the cytosol. 9-methyl-decanoyl-ACP:malonyl-[acyl-carrier-protein] C-acyltransferase (decarboxylating) (EC 2.3.1.0), encoded by peg.1557 and peg.1562.
- NADPH + H+ + 11-methyl-3-oxo-dodecanoyl-ACP ⇌ NADP + 11-methyl-3-hydroxy-dodecanoyl-ACP in the cytosol. 11-methyl-3-oxo-dodecanoyl-ACP:NADP+ oxidoreductase (EC 1.1.1.0), encoded by peg.1558.
- 11-methyl-3-hydroxy-dodecanoyl-ACP ⇌ H2O + 11-methyl-trans-dodec-2-enoyl-ACP in the cytosol. 11-methyl-3-hydroxy-dodecanoyl-ACP hydro-lyase (EC 4.2.1.0), encoded by peg.1555.
- NADH + H+ + 11-methyl-trans-dodec-2-enoyl-ACP → NAD + 11-methyl-dodecanoyl-ACP in the cytosol. 11-methyl-trans-dodec-2-enoyl-ACP:NAD+ oxidoreductase (A-specific) (EC 1.3.1.0), encoded by GAP FILLING.
- H+ + Malonyl-acyl-carrierprotein- + 11-methyl-dodecanoyl-ACP → CO2 + ACP + 13-methyl-3-oxo-tetra-decanoyl-ACP in the cytosol. 11-methyl-dodecanoyl-ACP:malonyl-[acyl-carrier-protein] C-acyltransferase (decarboxylating) (EC 2.3.1.0), encoded by peg.1557 and peg.1562.
- NADPH + H+ + 13-methyl-3-oxo-tetra-decanoyl-ACP ⇌ NADP + 13-methyl-3-hydroxy-tetra-decanoyl-ACP in the cytosol. 13-methyl-3-oxo-tetra-decanoyl-ACP:NADP+ oxidoreductase (EC 1.1.1.0), encoded by peg.1558.
- 13-methyl-3-hydroxy-tetra-decanoyl-ACP ⇌ H2O + 13-methyl-trans-tetra-dec-2-enoyl-ACP in the cytosol. 13-methyl-3-hydroxy-tetra-decanoyl-ACP hydro-lyase (EC 4.2.1.0), encoded by peg.1555.
- NADH + H+ + 13-methyl-trans-tetra-dec-2-enoyl-ACP → NAD + 13-methyl-tetra-decanoyl-ACP in the cytosol. 13-methyl-trans-tetra-dec-2-enoyl-ACP:NAD+ oxidoreductase (A-specific) (EC 1.3.1.0), encoded by GAP FILLING.
- H+ + Malonyl-acyl-carrierprotein- + 13-methyl-tetra-decanoyl-ACP → CO2 + ACP + 15-methyl-3-oxo-hexa-decanoyl-ACP in the cytosol. 13-methyl-tetra-decanoyl-ACP:malonyl-[acyl-carrier-protein] C-acyltransferase (decarboxylating) (EC 2.3.1.0), encoded by peg.1557 and peg.1562.
- NADPH + H+ + 15-methyl-3-oxo-hexa-decanoyl-ACP ⇌ NADP + 15-methyl-3-hydroxy-hexa-decanoyl-ACP in the cytosol. 15-methyl-3-oxo-hexa-decanoyl-ACP:NADP+ oxidoreductase (EC 1.1.1.0), encoded by peg.1558.
- 15-methyl-3-hydroxy-hexa-decanoyl-ACP ⇌ H2O + 15-methyl-trans-hexa-dec-2-enoyl-ACP in the cytosol. 15-methyl-3-hydroxy-hexa-decanoyl-ACP hydro-lyase (EC 4.2.1.0), encoded by peg.1555.
- NADH + H+ + 15-methyl-trans-hexa-dec-2-enoyl-ACP → NAD + 15-methyl-hexa-decanoyl-ACP in the cytosol. 15-methyl-trans-hexa-dec-2-enoyl-ACP:NAD+ oxidoreductase (A-specific) (EC 1.3.1.0), encoded by GAP FILLING.
- NADPH + H+ + 4-methyl-3-oxo-hexanoyl-ACP ⇌ NADP + 4-methyl-3-hydroxy-hexanoyl-ACP in the cytosol. 4-methyl-3-oxo-hexanoyl-ACP:NADP+ oxidoreductase (EC 1.1.1.0), encoded by peg.1558.
- 4-methyl-3-hydroxy-hexanoyl-ACP ⇌ H2O + 4-methyl-trans-hex-2-enoyl-ACP in the cytosol. 4-methyl-3-hydroxy-hexanoyl-ACP hydro-lyase (EC 4.2.1.0), encoded by peg.1555.
- NADH + H+ + 4-methyl-trans-hex-2-enoyl-ACP → NAD + 4-methyl-hexanoyl-ACP in the cytosol. 4-methyl-trans-hex-2-enoyl-ACP:NAD+ oxidoreductase (A-specific) (EC 1.3.1.0), encoded by GAP FILLING.
- H+ + Malonyl-acyl-carrierprotein- + 4-methyl-hexanoyl-ACP → CO2 + ACP + 6-methyl-3-oxo-octanoyl-ACP in the cytosol. 4-methyl-hexanoyl-ACP:malonyl-[acyl-carrier-protein] C-acyltransferase (decarboxylating) (EC 2.3.1.0), encoded by peg.1557 and peg.1562.
- NADPH + H+ + 6-methyl-3-oxo-octanoyl-ACP ⇌ NADP + 6-methyl-3-hydroxy-octanoyl-ACP in the cytosol. 6-methyl-3-oxo-octanoyl-ACP:NADP+ oxidoreductase (EC 1.1.1.0), encoded by peg.1558.
- 6-methyl-3-hydroxy-octanoyl-ACP ⇌ H2O + 6-methyl-trans-oct-2-enoyl-ACP in the cytosol. 6-methyl-3-hydroxy-octanoyl-ACP hydro-lyase (EC 4.2.1.0), encoded by peg.1555.
- NADH + H+ + 6-methyl-trans-oct-2-enoyl-ACP → NAD + 6-methyl-octanoyl-ACP in the cytosol. 6-methyl-trans-oct-2-enoyl-ACP:NAD+ oxidoreductase (A-specific) (EC 1.3.1.0), encoded by GAP FILLING.
- H+ + Malonyl-acyl-carrierprotein- + 6-methyl-octanoyl-ACP → CO2 + ACP + 8-methyl-3-oxo-decanoyl-ACP in the cytosol. 6-methyl-octanoyl-ACP:malonyl-[acyl-carrier-protein] C-acyltransferase (decarboxylating) (EC 2.3.1.0), encoded by peg.1557 and peg.1562.
- NADPH + H+ + 8-methyl-3-oxo-decanoyl-ACP ⇌ NADP + 8-methyl-3-hydroxy-decanoyl-ACP in the cytosol. 8-methyl-3-oxo-decanoyl-ACP:NADP+ oxidoreductase (EC 1.1.1.0), encoded by peg.1558.
- 8-methyl-3-hydroxy-decanoyl-ACP ⇌ H2O + 8-methyl-trans-dec-2-enoyl-ACP in the cytosol. 8-methyl-3-hydroxy-decanoyl-ACP hydro-lyase (EC 4.2.1.0), encoded by peg.1555.
- NADPH + H+ + 8-methyl-trans-dec-2-enoyl-ACP → NADP + 8-methyl-decanoyl-ACP in the cytosol. 8-methyl-trans-dec-2-enoyl-ACP:NADP+ oxidoreductase (A-specific) (EC 1.3.1.0), encoded by GAP FILLING.
- H+ + Malonyl-acyl-carrierprotein- + 8-methyl-decanoyl-ACP → CO2 + ACP + 10-methyl-3-oxo-dodecanoyl-ACP in the cytosol. 8-methyl-decanoyl-ACP:malonyl-[acyl-carrier-protein] C-acyltransferase (decarboxylating) (EC 2.3.1.0), encoded by peg.1557 and peg.1562.
- NADPH + H+ + 10-methyl-3-oxo-dodecanoyl-ACP ⇌ NADP + 10-methyl-3-hydroxy-dodecanoyl-ACP in the cytosol. 10-methyl-3-oxo-dodecanoyl-ACP:NADP+ oxidoreductase (EC 1.1.1.0), encoded by peg.1558.
- 10-methyl-3-hydroxy-dodecanoyl-ACP ⇌ H2O + 10-methyl-trans-dodec-2-enoyl-ACP in the cytosol. 10-methyl-3-hydroxy-dodecanoyl-ACP hydro-lyase (EC 4.2.1.0), encoded by peg.1555.
- NADPH + H+ + 10-methyl-trans-dodec-2-enoyl-ACP → NADP + 10-methyl-dodecanoyl-ACP in the cytosol. 10-methyl-trans-dodec-2-enoyl-ACP:NADP+ oxidoreductase (A-specific) (EC 1.3.1.0), encoded by GAP FILLING.
- H+ + Malonyl-acyl-carrierprotein- + 10-methyl-dodecanoyl-ACP → CO2 + ACP + 12-methyl-3-oxo-tetra-decanoyl-ACP in the cytosol. 10-methyl-dodecanoyl-ACP:malonyl-[acyl-carrier-protein] C-acyltransferase (decarboxylating) (EC 2.3.1.0), encoded by peg.1557 and peg.1562.
- NADPH + H+ + 12-methyl-3-oxo-tetra-decanoyl-ACP ⇌ NADP + 12-methyl-3-hydroxy-tetra-decanoyl-ACP in the cytosol. 12-methyl-3-oxo-tetra-decanoyl-ACP:NADP+ oxidoreductase (EC 1.1.1.0), encoded by peg.1558.
- 12-methyl-3-hydroxy-tetra-decanoyl-ACP ⇌ H2O + 12-methyl-trans-tetra-dec-2-enoyl-ACP in the cytosol. 12-methyl-3-hydroxy-tetra-decanoyl-ACP hydro-lyase (EC 4.2.1.0), encoded by peg.1555.
- NADH + H+ + 12-methyl-trans-tetra-dec-2-enoyl-ACP → NAD + 12-methyl-tetra-decanoyl-ACP in the cytosol. 12-methyl-trans-tetra-dec-2-enoyl-ACP:NAD+ oxidoreductase (A-specific) (EC 1.3.1.0), encoded by GAP FILLING.
- H+ + Malonyl-acyl-carrierprotein- + 12-methyl-tetra-decanoyl-ACP → CO2 + ACP + 14-methyl-3-oxo-hexa-decanoyl-ACP in the cytosol. 12-methyl-tetra-decanoyl-ACP:malonyl-[acyl-carrier-protein] C-acyltransferase (decarboxylating) (EC 2.3.1.0), encoded by peg.1557 and peg.1562.
- NADPH + H+ + 14-methyl-3-oxo-hexa-decanoyl-ACP ⇌ NADP + 14-methyl-3-hydroxy-hexa-decanoyl-ACP in the cytosol. 14-methyl-3-oxo-hexa-decanoyl-ACP:NADP+ oxidoreductase (EC 1.1.1.0), encoded by peg.1558.
- 14-methyl-3-hydroxy-hexa-decanoyl-ACP ⇌ H2O + 14-methyl-trans-hexa-dec-2-enoyl-ACP in the cytosol. 14-methyl-3-hydroxy-hexa-decanoyl-ACP hydro-lyase (EC 4.2.1.0), encoded by peg.1555.
- NADPH + H+ + 14-methyl-trans-hexa-dec-2-enoyl-ACP → NADP + 14-methyl-hexa-decanoyl-ACP in the cytosol. 14-methyl-trans-hexa-dec-2-enoyl-ACP:NADP+ oxidoreductase (A-specific) (EC 1.3.1.0), encoded by GAP FILLING.
- NADPH + H+ + 4-methyl-3-oxo-pentanoyl-ACP ⇌ NADP + 4-methyl-3-hydroxy-pentanoyl-ACP in the cytosol. 4-methyl-3-oxo-pentanoyl-ACP:NADP+ oxidoreductase (EC 1.1.1.0), encoded by peg.1558.
- 4-methyl-3-hydroxy-pentanoyl-ACP ⇌ H2O + 4-methyl-trans-pent-2-enoyl-ACP in the cytosol. 4-methyl-3-hydroxy-pentanoyl-ACP hydro-lyase (EC 4.2.1.0), encoded by peg.1555.
- Tetradecenoyl-ACP + 1-tetradec-7-enoyl-sn-glycerol 3-phosphate → ACP + 1,2-ditetradec-7-enoyl-sn-glycerol 3-phosphate in the cytosol. 1-tetradec-7-enoyl-sn-glycerol 3-phosphate O-acyltransferase (n-C14:1) (EC 2.3.1.51), encoded by peg.1220.
- CTP + 1,2-ditetradec-7-enoyl-sn-glycerol 3-phosphate ⇌ PPi + CDP-1,2-ditetradec-7-enoylglycerol in the cytosol. CDP-diacylglycerol synthetase (n-C14:1) (EC 2.7.7.41), encoded by peg.1743.
- Glycerol-3-phosphate + CDP-1,2-ditetradec-7-enoylglycerol ⇌ CMP + Phosphatidylglycerophosphate ditetradec-7-enoyl in the cytosol. Phosphatidylglycerol synthase (n-C14:1) (EC 2.7.8.5), encoded by peg.1966.
- ATP + 1,2-Diacyl-sn-glycerol ditetradec-7-enoyl ⇌ ADP + 1,2-ditetradec-7-enoyl-sn-glycerol 3-phosphate in the cytosol. diacylglycerol kinase (n-C14:1) (EC 2.7.1.107), encoded by peg.390.
- Glycerol-3-phosphate + Dodecanoyl-ACP → ACP + 1-dodecanoyl-sn-glycerol 3-phosphate in the cytosol. glycerol-3-phosphate acyltransferase (C12:0) (EC 2.3.1.15), encoded by peg.20 and peg.768.
- Dodecanoyl-ACP + 1-dodecanoyl-sn-glycerol 3-phosphate → ACP + 1,2-didodecanoyl-sn-glycerol 3-phosphate in the cytosol. 1-tetradecanoyl-sn-glycerol 3-phosphate O-acyltransferase (n-C12:0) (EC 2.3.1.51), encoded by peg.1220.
- CTP + 1,2-didodecanoyl-sn-glycerol 3-phosphate ⇌ PPi + CDP-1,2-didodecanoylglycerol in the cytosol. CDP-diacylglycerol synthetase (n-C12:0) (EC 2.7.7.41), encoded by peg.1743.
- Glycerol-3-phosphate + CDP-1,2-didodecanoylglycerol ⇌ CMP + Phosphatidylglycerophosphate didodecanoyl in the cytosol. Phosphatidylglycerol synthase (n-C12:0) (EC 2.7.8.5), encoded by peg.1966.
- ATP + 1,2-Diacyl-sn-glycerol didodecanoyl ⇌ ADP + 1,2-didodecanoyl-sn-glycerol 3-phosphate in the cytosol. diacylglycerol kinase (n-C12:0) (EC 2.7.1.107), encoded by peg.390.
- Glycerol-3-phosphate + CDP-1,2-dihexadec-9-enoylglycerol ⇌ CMP + Phosphatidylglycerophosphate dihexadec-9-enoyl in the cytosol. Phosphatidylglycerol synthase (n-C16:1) (EC 2.7.8.5), encoded by peg.1966.
- Glycerol-3-phosphate + Octadecanoyl-ACP → ACP + 1-octadecanoyl-sn-glycerol 3-phosphate in the cytosol. glycerol-3-phosphate acyltransferase (C18:0) (EC 2.3.1.15), encoded by peg.20 and peg.768.
- Glycerol-3-phosphate + Myristoyl-ACP → ACP + 1-tetradecanoyl-sn-glycerol 3-phosphate in the cytosol. glycerol-3-phosphate acyltransferase (C14:0) (EC 2.3.1.15), encoded by peg.20 and peg.768.
- Glycerol-3-phosphate + CDP-1,2-dioctadec-11-enoylglycerol ⇌ CMP + Phosphatidylglycerophosphate dioctadec-11-enoyl in the cytosol. Phosphatidylglycerol synthase (n-C18:1) (EC 2.7.8.5), encoded by peg.1966.
- Glycerol-3-phosphate + Hexadecenoyl-ACP → ACP + 1-hexadec-9-enoyl-sn-glycerol 3-phosphate in the cytosol. glycerol-3-phosphate acyltransferase (C16:1) (EC 2.3.1.15), encoded by peg.20 and peg.768.
- Hexadecenoyl-ACP + 1-hexadec-9-enoyl-sn-glycerol 3-phosphate → ACP + 1,2-dihexadec-9-enoyl-sn-glycerol 3-phosphate in the cytosol. 1-hexadec-7-enoyl-sn-glycerol 3-phosphate O-acyltransferase (n-C16:1) (EC 2.3.1.51), encoded by peg.1220.
- CTP + 1,2-dihexadec-9-enoyl-sn-glycerol 3-phosphate ⇌ PPi + CDP-1,2-dihexadec-9-enoylglycerol in the cytosol. CDP-diacylglycerol synthetase (n-C16:1) (EC 2.7.7.41), encoded by peg.1743.
- ATP + 1,2-Diacyl-sn-glycerol dihexadec-9-enoyl ⇌ ADP + 1,2-dihexadec-9-enoyl-sn-glycerol 3-phosphate in the cytosol. diacylglycerol kinase (n-C16:1) (EC 2.7.1.107), encoded by peg.390.
- Glycerol-3-phosphate + Octadecenoyl-ACP → ACP + 1-octadec-11-enoyl-sn-glycerol 3-phosphate in the cytosol. glycerol-3-phosphate acyltransferase (C18:1) (EC 2.3.1.15), encoded by peg.20 and peg.768.
- Octadecenoyl-ACP + 1-octadec-11-enoyl-sn-glycerol 3-phosphate → ACP + 1,2-dioctadec-11-enoyl-sn-glycerol 3-phosphate in the cytosol. 1-octadec-7-enoyl-sn-glycerol 3-phosphate O-acyltransferase (n-C18:1) (EC 2.3.1.51), encoded by peg.1220.
- CTP + 1,2-dioctadec-11-enoyl-sn-glycerol 3-phosphate ⇌ PPi + CDP-1,2-dioctadec-11-enoylglycerol in the cytosol. CDP-diacylglycerol synthetase (n-C18:1) (EC 2.7.7.41), encoded by peg.1743.
- ATP + 1,2-Diacyl-sn-glycerol dioctadec-11-enoyl ⇌ ADP + 1,2-dioctadec-11-enoyl-sn-glycerol 3-phosphate in the cytosol. diacylglycerol kinase (n-C18:1) (EC 2.7.1.107), encoded by peg.390.
- Glycerol-3-phosphate + Palmitoyl-ACP → ACP + 1-hexadecanoyl-sn-glycerol 3-phosphate in the cytosol. glycerol-3-phosphate acyltransferase (C16:0) (EC 2.3.1.15), encoded by peg.20 and peg.768.
- CTP + Glycerol-3-phosphate ⇌ PPi + CDPglycerol in the cytosol. CTP:sn-glycerol-3-phosphate cytidylyltransferase (EC 2.7.7.39), encoded by GAP FILLING.
- 24 CDPglycerol + Diglucosyl-1,2 distearoylglycerol ⇌ 24 CMP + Stearoyllipoteichoic acid (n=24), linked, unsubstituted in the cytosol. stearoyl-lipoteichoic acid synthesis (n=24), linked, unsubstituted (EC 2.7.8.12), encoded by INITIAL GAP FILLING.
- 24 ATP + 24 D-Alanine + Stearoyllipoteichoic acid (n=24), linked, unsubstituted → 24 PPi + 24 AMP + Stearoyllipoteichoic acid (n=24), linked, D-alanine substituted in the cytosol. stearoyl-lipoteichoic acid synthesis (n=24), unlinked, D-alanine substituted, encoded by peg.1126.
- 24 UDP-N-acetylglucosamine + Stearoyllipoteichoic acid (n=24), linked, unsubstituted ⇌ 24 UDP + Stearoyllipoteichoic acid (n=24), linked, N-acetyl-D-glucosamine in the cytosol. stearoyl-lipoteichoic acid synthesis (n=24), linked, N-acetylglucosamine substituted (EC 2.7.8.-), encoded by peg.240.
- 24 UDP-glucose + Stearoyllipoteichoic acid (n=24), linked, unsubstituted ⇌ 24 UDP + Stearoyllipoteichoic acid (n=24), linked, glucose substituted in the cytosol. stearoyl-lipoteichoic acid synthesis (n=24), linked, glucose substituted (EC 2.4.1.52), encoded by INITIAL GAP FILLING.
- 24 CDPglycerol + Diglucosyl-1,2 diisoheptadecanoylglycerol ⇌ 24 CMP + Isoheptadecanoyllipoteichoic acid (n=24), linked, unsubstituted in the cytosol. isoheptadecanoyl-lipoteichoic acid synthesis (n=24), linked, unsubstituted (EC 2.7.8.12), encoded by INITIAL GAP FILLING.
- 24 UDP-N-acetylglucosamine + Isoheptadecanoyllipoteichoic acid (n=24), linked, unsubstituted ⇌ 24 UDP + Isoheptadecanoyllipoteichoic acid (n=24), linked, N-acetyl-D-glucosamine in the cytosol. isoheptadecanoyl-lipoteichoic acid synthesis (n=24), linked, N-acetylglucosamine substituted (EC 2.7.8.-), encoded by peg.240.
- 24 ATP + 24 D-Alanine + Isoheptadecanoyllipoteichoic acid (n=24), linked, unsubstituted → 24 PPi + 24 AMP + Isoheptadecanoyllipoteichoic acid (n=24), linked, D-alanine substituted in the cytosol. isoheptadecanoyl-lipoteichoic acid synthesis (n=24), unlinked, D-alanine substituted, encoded by peg.1126.
- 24 UDP-glucose + Isoheptadecanoyllipoteichoic acid (n=24), linked, unsubstituted ⇌ 24 UDP + Isoheptadecanoyllipoteichoic acid (n=24), linked, glucose substituted in the cytosol. isoheptadecanoyl-lipoteichoic acid synthesis (n=24), linked, glucose substituted (EC 2.4.1.52), encoded by INITIAL GAP FILLING.
- 24 CDPglycerol + Diglucosyl-1,2 dianteisoheptadecanoylglycerol ⇌ 24 CMP + Anteisoheptadecanoyllipoteichoic acid (n=24), linked, unsubstituted in the cytosol. anteisoheptadecanoyl-lipoteichoic acid synthesis (n=24), linked, unsubstituted (EC 2.7.8.12), encoded by INITIAL GAP FILLING.
- 24 ATP + 24 D-Alanine + Anteisoheptadecanoyllipoteichoic acid (n=24), linked, unsubstituted → 24 PPi + 24 AMP + Anteisoheptadecanoyllipoteichoic acid (n=24), linked, D-alanine substituted in the cytosol. anteisoheptadecanoyl-lipoteichoic acid synthesis (n=24), unlinked, D-alanine substituted, encoded by peg.1126.
- 24 UDP-N-acetylglucosamine + Anteisoheptadecanoyllipoteichoic acid (n=24), linked, unsubstituted ⇌ 24 UDP + Anteisoheptadecanoyllipoteichoic acid (n=24), linked, N-acetyl-D-glucosamine in the cytosol. anteisoheptadecanoyl-lipoteichoic acid synthesis (n=24), linked, N-acetylglucosamine substituted (EC 2.7.8.-), encoded by peg.240.
- 24 UDP-glucose + Anteisoheptadecanoyllipoteichoic acid (n=24), linked, unsubstituted ⇌ 24 UDP + Anteisoheptadecanoyllipoteichoic acid (n=24), linked, glucose substituted in the cytosol. anteisoheptadecanoyl-lipoteichoic acid synthesis (n=24), linked, glucose substituted (EC 2.4.1.52), encoded by INITIAL GAP FILLING.
- ATP + 1,2-Diisoheptadecanoyl-sn-glycerol ⇌ ADP + 1,2-diisoheptadecanoyl-sn-glycerol 3-phosphate in the cytosol. isoheptadecanoyl-Diacylglycerol kinase (EC 2.7.1.107), encoded by peg.390.
- H2O [cytosol] + ATP [cytosol] + L-Arabinose [extracellular] → ADP [cytosol] + Phosphate [cytosol] + H+ [cytosol] + L-Arabinose [cytosol]. L-Arabinose-ABC transport, encoded by (peg.1424 and peg.1425 and peg.1426) or (peg.1751).
- NADP + L-Lyxitol ⇌ NADPH + H+ + L-Arabinose in the cytosol. L-Arabitol:NADP+ 1-oxidoreductase (EC 1.1.1.21), encoded by peg.1506.
- H+ [extracellular] + XAN [extracellular] ⇌ H+ [cytosol] + XAN [cytosol]. Xanthine ion-coupled transport (EC 2.A.40.-.-), encoded by peg.973.
- H2O [cytosol] + ATP [cytosol] + met-L-ala-L [extracellular] → ADP [cytosol] + Phosphate [cytosol] + H+ [cytosol] + met-L-ala-L [cytosol]. Dipeptide transport via ABC system (met-ala) (EC 3.A.1.5.-), encoded by (peg.1773 and peg.1774 and peg.1775 and peg.1776 and peg.1777) or (peg.249 and peg.250 and peg.251 and peg.252 and peg.253).
- H2O [cytosol] + ATP [cytosol] + L-Glutamine [extracellular] → ADP [cytosol] + Phosphate [cytosol] + L-Glutamine [cytosol] + H+ [cytosol]. L-Glutamine-ABC transport (EC 3.6.3.21, 7.4.2.1), encoded by (peg.1133) or (peg.1253).
- H2O [cytosol] + ATP [cytosol] + gly-asp-L [extracellular] → ADP [cytosol] + Phosphate [cytosol] + H+ [cytosol] + gly-asp-L [cytosol]. Dipeptide transport via ABC system (gly-asp) (EC 3.6.3.23), encoded by (peg.1773 and peg.1774 and peg.1775 and peg.1776 and peg.1777) or (peg.249 and peg.250 and peg.251 and peg.252 and peg.253).
- H2O [cytosol] + ATP [cytosol] + Hg2+ [cytosol] → ADP [cytosol] + Phosphate [cytosol] + H+ [cytosol] + Hg2+ [extracellular]. Mercury (Hg+2) ABC transporter, encoded by peg.1238.
- H2O [cytosol] + ATP [cytosol] + Ferrichrome [extracellular] → ADP [cytosol] + Phosphate [cytosol] + H+ [cytosol] + Ferrichrome [cytosol]. Ferrichrome ABC transport, encoded by peg.316 and peg.317 and peg.318 and peg.319.
- ATP → PPi + cAMP in the cytosol. ATP pyrophosphate-lyase (cyclizing) (EC 4.6.1.1), encoded by peg.962.
- H2O [cytosol] + ATP [cytosol] + Ala-Leu [extracellular] → ADP [cytosol] + Phosphate [cytosol] + H+ [cytosol] + Ala-Leu [cytosol]. Dipeptide transport via ABC system (ala-leu) (EC 3.6.3.23, 3.A.1.5.-), encoded by (peg.1773 and peg.1774 and peg.1775 and peg.1776 and peg.1777) or (peg.249 and peg.250 and peg.251 and peg.252 and peg.253).
- H2O [cytosol] + ATP [cytosol] + BET [extracellular] → ADP [cytosol] + Phosphate [cytosol] + H+ [cytosol] + BET [cytosol]. Betaine-ABC transport (EC 3.A.1.12.-), encoded by (peg.159 and peg.160) or (peg.969 and peg.970).
- ATP + GTP ⇌ AMP + Guanosine 5'-triphosphate,3'-diphosphate in the cytosol. ATP:GTP 3'-pyrophosphotransferase (EC 2.7.6.5), encoded by (peg.1755) or (peg.737) or (peg.963).
- Mg [extracellular] → Mg [cytosol]. magnesium transport in/out via permease (no H+) (EC 1.A.35.-.-), encoded by peg.1618.
- H+ + Malonyl-acyl-carrierprotein- + 10-methyl-undecanoyl-ACP → CO2 + ACP + 12-methyl-3-oxo-tridecanoyl-ACP in the cytosol. 10-methyl-undecanoyl-ACP:malonyl-[acyl-carrier-protein] C-acyltransferase (decarboxylating) (EC 2.3.1.0), encoded by peg.1557 and peg.1562.
- NADPH + H+ + 12-methyl-3-oxo-tridecanoyl-ACP ⇌ NADP + 12-methyl-3-hydroxy-tridecanoyl-ACP in the cytosol. 12-methyl-3-oxo-tridecanoyl-ACP:NADP+ oxidoreductase (EC 1.1.1.0), encoded by peg.1558.
- 12-methyl-3-hydroxy-tridecanoyl-ACP ⇌ H2O + 12-methyl-trans-tridec-2-enoyl-ACP in the cytosol. 12-methyl-3-hydroxy-tridecanoyl-ACP hydro-lyase (EC 4.2.1.0), encoded by peg.1555.
- H2O [cytosol] + ATP [cytosol] + Gly-Cys [extracellular] → ADP [cytosol] + Phosphate [cytosol] + Gly-Cys [cytosol]. Gly-Cys ABC transporters (EC 3.A.1.5.-), encoded by (peg.1773 and peg.1774 and peg.1775 and peg.1776 and peg.1777) or (peg.249 and peg.250 and peg.251 and peg.252 and peg.253).
- H2O [cytosol] + ATP [cytosol] + L-methionine R-oxide [extracellular] → ADP [cytosol] + Phosphate [cytosol] + H+ [cytosol] + L-methionine R-oxide [cytosol]. L-methionine R-oxide transport via ABC system, encoded by peg.268 and peg.269 and peg.270.
- ATP + NH3 + Undecaprenyl-diphospho-N-acetylmuramoyl-(N-acetylglucosamine)-L-alanyl-D-glutamyl-L-lysyl-D-alanyl-D-alanine → ADP + Phosphate + H+ + Undecaprenyl-diphospho-N-acetylmuramoyl-(N-acetylglucosamine)-L-alanyl-D-glutaminyl-L-lysyl-D-alanyl-D-alanine in the cytosol. Undecaprenyl-diphospho-N-acetylmuramoyl-(N-acetylglucosamine)- (EC 6.3.1.2), encoded by peg.1667.
- 24 ATP + 24 D-Alanine + Isopentadecanoyllipoteichoic acid (n=24), linked, unsubstituted → 24 PPi + 24 AMP + Isopentadecanoyllipoteichoic acid (n=24), linked, D-alanine substituted in the cytosol. isopentadecanoyl-lipoteichoic acid synthesis (n=24), unlinked, D-alanine substituted, encoded by peg.1126.
- ATP + H+ + Lipoate ⇌ PPi + Lipoyl-AMP in the cytosol. ATP:lipoate adenylyltransferase (EC 2.7.7.63), encoded by (peg.1042) or (peg.1048) or (peg.875).
- H2O [cytosol] + ATP [cytosol] + L-alanylglycine [extracellular] → ADP [cytosol] + Phosphate [cytosol] + H+ [cytosol] + L-alanylglycine [cytosol]. Dipeptide transport via ABC system (ala-gly) (EC 3.6.3.23, 3.A.1.5.-), encoded by (peg.1773 and peg.1774 and peg.1775 and peg.1776 and peg.1777) or (peg.249 and peg.250 and peg.251 and peg.252 and peg.253).
- ATP + H2CO3 + AIR → ADP + Phosphate + H+ + 5'-Phosphoribosyl-4-carboxy-5-aminoimidazole in the cytosol. NCAIR synthetase and NCAIR mutase, encoded by peg.31 and peg.32.
- ADP [cytosol] + Phosphate [cytosol] + 4 H+ [extracellular] ⇌ H2O [cytosol] + ATP [cytosol] + 3 H+ [cytosol]. ATP synthase (four protons for one ATP) (EC 3.6.3.14), encoded by peg.630 and peg.631 and peg.632 and peg.633 and peg.634 and peg.635 and peg.636 and peg.637.
- ATP + Sedoheptulose7-phosphate ⇌ ADP + Sedoheptulose 1,7-bisphosphate in the cytosol. ATP:Sedoheptulose 7-phosphate 1-phosphotransferase (EC 2.7.1.11), encoded by peg.1103.
- H+ + Malonyl-acyl-carrierprotein- + 8-methyl-nonanoyl-ACP → CO2 + ACP + 10-methyl-3-oxo-undecanoyl-ACP in the cytosol. 8-methyl-nonanoyl-ACP:malonyl-[acyl-carrier-protein] C-acyltransferase (decarboxylating) (EC 2.3.1.0), encoded by peg.1557 and peg.1562.